Fatty acid degradation in an organism or community that the file does not name
Subsystem of tarmodelspmobe (hongzhonglu/AlphaGEM), a genome-scale metabolic model of an organism or community that the file does not name. It holds 20 reactions and 2 genes.

1. acetyl-CoA C-acyltransferase (palmitoyl-CoA), EC 2.3.1.16
   3-oxooctadecanoyl-CoA + CoA => acetyl-CoA + palmitoyl-CoA  (compartment p)
   Genes: O94297 or Q9UQW6

2. acetyl-CoA C-acyltransferase (tetracosanoyl-CoA), EC 2.3.1.16
   3-oxohexacosanoyl-CoA + CoA => acetyl-CoA + tetracosanoyl-CoA  (compartment p)
   Genes: O94297 or Q9UQW6

3. acetyl-CoA C-acyltransferase (myristoyl-CoA), EC 2.3.1.16
   3-oxopalmitoyl-CoA + CoA => acetyl-CoA + myristoyl-CoA  (compartment p)
   Genes: O94297 or Q9UQW6

4. acetyl-CoA C-acetyltransferase, EC 2.3.1.9
   2 acetyl-CoA <=> acetoacetyl-CoA + CoA  (cytosol)
   Genes: Q9UQW6

5. acetyl-CoA C-acetyltransferase, EC 2.3.1.9
   2 acetyl-CoA <=> acetoacetyl-CoA + CoA  (mitochondrion)
   Genes: Q9UQW6

6. acetyl-CoA C-acyltransferase (lauroyl-CoA), EC 2.3.1.16
   3-oxotetradecanoyl-CoA + CoA => acetyl-CoA + lauroyl-CoA  (compartment p)
   Genes: O94297 or Q9UQW6

7. acetyl-CoA C-acyltransferase (octanoyl-CoA), EC 2.3.1.16
   3-oxodecanoyl-CoA + CoA => acetyl-CoA + octanoyl-CoA  (compartment p)
   Genes: O94297 or Q9UQW6

8. acetyl-CoA C-acyltransferase (decanoyl-CoA), EC 2.3.1.16
   3-oxolauroyl-CoA + CoA => acetyl-CoA + decanoyl-CoA  (compartment p)
   Genes: O94297 or Q9UQW6

9. acetyl-CoA C-acyltransferase (acetyl-CoA), EC 2.3.1.16
   CoA + acetoacetyl-CoA => 2 acetyl-CoA  (compartment p)
   Genes: O94297 or Q9UQW6
   Evidence: PMID 12697341

10. acetyl-CoA C-acyltransferase (butanoyl-CoA), EC 2.3.1.16
   CoA + 3-oxohexanoyl-CoA => acetyl-CoA + butanoyl-CoA  (compartment p)
   Genes: O94297 or Q9UQW6
   Evidence: PMID 12697341

11. acetyl-CoA C-acyltransferase (hexanoyl-CoA), EC 2.3.1.16
   CoA + 3-oxooctanoyl-CoA => acetyl-CoA + hexanoyl-CoA  (compartment p)
   Genes: O94297 or Q9UQW6
   Evidence: PMID 12697341

12. acetyl-CoA C-acyltransferase (stearoyl-CoA), EC 2.3.1.16
   CoA + 3-oxoicosanoyl-CoA => acetyl-CoA + stearoyl-CoA  (compartment p)
   Genes: O94297 or Q9UQW6
   Evidence: PMID 12697341

13. acetyl-CoA C-acyltransferase (icosanoyl-CoA), EC 2.3.1.16
   CoA + 3-oxodocosanoyl-CoA => acetyl-CoA + icosanoyl-CoA  (compartment p)
   Genes: O94297 or Q9UQW6
   Evidence: PMID 12697341

14. acetyl-CoA C-acyltransferase (docosanoyl-CoA), EC 2.3.1.16
   CoA + 3-oxotetracosanoyl-CoA => acetyl-CoA + docosanoyl-CoA  (compartment p)
   Genes: O94297 or Q9UQW6
   Evidence: PMID 12697341

15. acetyl-CoA C-acyltransferase (cis-tetradec-7-enoyl-CoA), EC 2.3.1.16
   CoA + 3-oxo-cis-hexadec-9-enoyl-CoA => acetyl-CoA + cis-tetradec-7-enoyl-CoA  (compartment p)
   Genes: O94297 or Q9UQW6
   Evidence: PMID 12697341

16. acetyl-CoA C-acyltransferase (cis-dodec-5-enoyl-CoA), EC 2.3.1.16
   CoA + 3-oxo-cis-tetradec-7-enoyl-CoA => acetyl-CoA + cis-dodec-5-enoyl-CoA  (compartment p)
   Genes: O94297 or Q9UQW6
   Evidence: PMID 12697341

17. acetyl-CoA C-acyltransferase (cis-dec-3-enoyl-CoA), EC 2.3.1.16
   CoA + 3-oxo-cis-dodec-5-enoyl-CoA => acetyl-CoA + cis-dec-3-enoyl-CoA  (compartment p)
   Genes: O94297 or Q9UQW6
   Evidence: PMID 12697341

18. acetyl-CoA C-acyltransferase (cis-hexadec-7-enoyl-CoA), EC 2.3.1.16
   CoA + 3-oxo-cis-octadec-9-enoyl-CoA => acetyl-CoA + cis-hexadec-7-enoyl-CoA  (compartment p)
   Genes: O94297 or Q9UQW6
   Evidence: PMID 12697341

19. acetyl-CoA C-acyltransferase (cis-tetradec-5-enoyl-CoA), EC 2.3.1.16
   CoA + 3-oxo-cis-hexadec-7-enoyl-CoA => acetyl-CoA + cis-tetradec-5-enoyl-CoA  (compartment p)
   Genes: O94297 or Q9UQW6
   Evidence: PMID 12697341

20. acetyl-CoA C-acyltransferase (cis-dodec-3-enoyl-CoA), EC 2.3.1.16
   CoA + 3-oxo-cis-tetradec-5-enoyl-CoA => acetyl-CoA + cis-dodec-3-enoyl-CoA  (compartment p)
   Genes: O94297 or Q9UQW6
   Evidence: PMID 12697341

Genes: O94297, Q9UQW6